Organism: Bos taurus
Category: Metabolite Pathway / Metabolic
Propagated by homology from SMP0034839

Description
A triglyceride (TG, triacylglycerol, TAG, or triacylglyceride) is an ester derived from glycerol and three fatty acids. Triglycerides are the main constituents of body fat in humans and other animals, as well as vegetable fat. They are also present in the blood to enable the bidirectional transference of adipose fat and blood glucose from the liver, and are a major component of human skin oils. (Wikipedia) De novo biosynthesis of triglycerides is also known as the phosphatidic acid pathway, and it is mainly associated with the liver and adipose tissue. All membrane-localized enzymes are coloured dark green in the image. First, dihydroxyacetone phosphate (or glycerone phosphate) from glycolysis is used by the cytosolic enzyme glycerol-3-phosphate dehydrogenase [NAD(+)] to synthesize sn-glycerol 3-phosphate. Second, the mitochondrial outer membrane enzyme glycerol-3-phosphate acyltransferase esterifies an acyl-group to the sn-1 position of sn-glycerol 3-phosphate to form 1-acyl-sn-glycerol 3-phosphate (lysophosphatidic acid or LPA). The next three steps are localized to the endoplasmic reticulum membrane. The enzyme 1-acyl-sn-glycerol-3-phosphate acyltransferase converts LPA into phosphatidic acid (1,2-diacyl-sn-glycerol 3-phosphate) by esterifying an acyl-group to the sn-2 position of the glycerol backbone. Next, magnesium-dependent phosphatidate phosphatase catalyzes the conversion of phosphatidic acid into diacylglycerol. Last, the enzyme diacylglycerol O-acyltransferase synthesizes triacylglycerol from diacylglycerol and a fatty acyl-CoA.

Proteins
Glycerol-3-phosphate dehydrogenase [NAD(+)], cytoplasmic (GPD1, Q5EA88)

Metabolites
Coenzyme A; DG(20:2(11Z,14Z)/24:0/0:0); Dihydroxyacetone phosphate; Docosadienoyl-CoA; Eicosadienoyl-CoA; Glycerol 3-phosphate; Hydrogen Ion; LysoPA(20:2(11Z,14Z)/0:0); NAD; NADH; PA(20:2(11Z,14Z)/24:0); Phosphate; Tetracosanoyl-CoA  ; TG(20:2(11Z,14Z)/24:0/22:2(13Z,16Z)); Water

Reactions among these elements
1. Dihydroxyacetone phosphate + NADH => Glycerol 3-phosphate + NAD; catalyst: Glycerol-3-phosphate dehydrogenase [NAD(+)], cytoplasmic (GPD1)
2. Eicosadienoyl-CoA + Glycerol 3-phosphate => Coenzyme A + LysoPA(20:2(11Z,14Z)/0:0); catalyst: Glycerol-3-phosphate acyltransferase (GNPAT)
3. LysoPA(20:2(11Z,14Z)/0:0) + Tetracosanoyl-CoA   => Coenzyme A + PA(20:2(11Z,14Z)/24:0); catalyst: 1-Acyl-sn-glycerol-3-phosphate acyltransferase (AGPAT1)
4. PA(20:2(11Z,14Z)/24:0) + Water => DG(20:2(11Z,14Z)/24:0/0:0) + Phosphate; catalyst: Phosphatidate phosphatase
5. DG(20:2(11Z,14Z)/24:0/0:0) + Docosadienoyl-CoA => TG(20:2(11Z,14Z)/24:0/22:2(13Z,16Z)) + Coenzyme A; catalyst: Diacylglycerol O-acyltransferase

References
PMID 16305752, PMID 16276094, PMID 11860120, PMID 19393038, PMID 11827942, PMID 12077321

Pathway: De Novo Triacylglycerol Biosynthesis TG(20:2(11Z,14Z)/24:0/22:2(13Z,16Z)) (SMP0160415)